One subsystem of Path2Models BMID000000141516, a genome-scale metabolic model of Kocuria rhizophila (strain ATCC 9341 / DSM 348 / NBRC 103217 / DC2201): 1 reaction and 3 genes.
The model assigns no subsystems; reactions are grouped by the KEGG pathway of their KEGG reaction, so a group may be only a fragment of its pathway. Arrows are two-way because the pipeline did not curate directions.

1. Acetyl-CoA:carbon-dioxide ligase (ADP-forming), EC 6.4.1.2
   H(+) + malonyl-CoA(5-) + ADP + phosphate <=> acetyl-CoA(4-) + ATP + bicarbonate  (intracellular)
   Genes: KRH_16980 or KRH_21140 or KRH_22760

Subsystem: Tetracycline biosynthesis